# Metabolic pathways - Geomonas diazotrophica (part 3 of 6)
KEGG pathway gnt01100
Organism: Geomonas diazotrophica (Prokaryotes > Bacteria > Thermodesulfobacteriota > Geomonas)
The steps and any description are KEGG's general ones. This genome's genes are matched to them by orthology.

## Tetrahydrofolate biosynthesis, GTP => THF (module M00126, partly present)
10) From the product of step 8: 6-Hydroxymethyl-7,8-dihydropterin diphosphate <=> Dihydropteroate. 6-Hydroxymethyl-7,8-dihydropterin diphosphate + 4-Aminobenzoate <=> Diphosphate + Dihydropteroate (R03067, EC 2.5.1.15). Catalysed by dihydropteroate synthase: folP.
11) Dihydropteroate <=> Dihydrofolate. ATP + Dihydropteroate + L-Glutamate <=> ADP + Orthophosphate + Dihydrofolate (R02237, EC 6.3.2.12, 6.3.2.17). Catalysed by dihydrofolate synthase / folylpolyglutamate synthase: KP003_03610.
12) Dihydrofolate <=> Tetrahydrofolate. Tetrahydrofolate + NAD+ <=> Dihydrofolate + NADH + H+ (R00936, EC 1.5.1.3). Catalysed by dihydrofolate reductase: KP003_06170. Alternatively: Tetrahydrofolate + NADP+ <=> Dihydrofolate + NADPH + H+ (R00939, EC 1.5.1.3). Catalysed by dihydrofolate reductase: KP003_06170.

## Cobalamin biosynthesis, anaerobic, uroporphyrinogen III => sirohydrochlorin => cobyrinate a,c-diamide (module M00924, partly present)
1) Uroporphyrinogen III <=> Precorrin 2. Reaction R03194 (cobA), as in step 6 of module M00846.
2) Precorrin 2 <=> Sirohydrochlorin. Reaction R03947 (KP003_00905), as in step 7 of module M00846.
3) Sirohydrochlorin <=> Cobalt-sirohydrochlorin. Reaction R05807. No gene is listed for this step.
4) Cobalt-sirohydrochlorin <=> Cobalt-factor III. Cobalt-sirohydrochlorin + S-Adenosyl-L-methionine <=> Cobalt-factor III + S-Adenosyl-L-homocysteine (R05808, EC 2.1.1.151). Catalysed by precorrin-2/cobalt-factor-2 C20-methyltransferase: cobI (KP003_17070).
5) Cobalt-factor III <=> Cobalt-precorrin 4. Reaction R11580. No gene is listed for this step.
6) Cobalt-precorrin 4 <=> Cobalt-precorrin 5A. Cobalt-precorrin 4 + S-Adenosyl-L-methionine <=> Cobalt-precorrin 5A + S-Adenosyl-L-homocysteine (R05810, EC 2.1.1.271). Catalysed by precorrin-4/cobalt-precorrin-4 C11-methyltransferase: cobM (KP003_17065).
7) Cobalt-precorrin 5A <=> Cobalt-precorrin 5B. Cobalt-precorrin 5A + H2O <=> Cobalt-precorrin 5B + Acetaldehyde (R07772, EC 3.7.1.12). Catalysed by cobalt-precorrin 5A hydrolase: KP003_17060.
8) Cobalt-precorrin 5B <=> Cobalt-precorrin 6. Cobalt-precorrin 5B + S-Adenosyl-L-methionine <=> Cobalt-precorrin 6 + S-Adenosyl-L-homocysteine (R07773, EC 2.1.1.195). Catalysed by cobalt-precorrin-5B (C1)-methyltransferase: KP003_17080.
9) Cobalt-precorrin 6 <=> Cobalt-dihydro-precorrin 6. Reaction R05812. No gene is listed for this step.
10) Cobalt-dihydro-precorrin 6 <=> Cobalt-precorrin 7. Cobalt-dihydro-precorrin 6 + S-Adenosyl-L-methionine <=> Cobalt-precorrin 7 + S-Adenosyl-L-homocysteine + CO2 (R07774, EC 2.1.1.196). Catalysed by precorrin-6B C5,15-methyltransferase / cobalt-precorrin-6B C5,C15-methyltransferase: cbiE (KP003_17075).
11) Cobalt-precorrin 7 <=> Cobalt-precorrin 8. Cobalt-precorrin 7 + S-Adenosyl-L-methionine <=> Cobalt-precorrin 8 + S-Adenosyl-L-homocysteine (R07775, EC 2.1.1.289). Catalysed by precorrin-6B C5,15-methyltransferase / cobalt-precorrin-6B C5,C15-methyltransferase: cbiE.
12) Cobalt-precorrin 8 <=> Cobyrinate (R05814, EC 5.4.99.60). Catalysed by precorrin-8X/cobalt-precorrin-8 methylmutase: KP003_17085.
13) Cobyrinate <=> Cob(II)yrinate a,c diamide. Cobyrinate + 2 L-Glutamine + 2 ATP + 2 H2O <=> Cob(II)yrinate a,c diamide + 2 L-Glutamate + 2 ADP + 2 Orthophosphate (R05815, EC 6.3.5.11). Catalysed by cobyrinic acid a,c-diamide synthase: KP003_18230.

## Histidine biosynthesis, PRPP => histidine (module M00026, partly present)
1) 5-Phospho-alpha-D-ribose 1-diphosphate <=> 1-(5-Phospho-D-ribosyl)-ATP. 1-(5-Phospho-D-ribosyl)-ATP + Diphosphate <=> ATP + 5-Phospho-alpha-D-ribose 1-diphosphate (R01071, EC 2.4.2.17). Catalysed by ATP phosphoribosyltransferase: KP003_02550, KP003_17770; ATP phosphoribosyltransferase regulatory subunit: KP003_01670.
2) 1-(5-Phospho-D-ribosyl)-ATP <=> Phosphoribosyl-AMP. 1-(5-Phospho-D-ribosyl)-ATP + H2O <=> Phosphoribosyl-AMP + Diphosphate (R04035, EC 3.6.1.31). Catalysed by phosphoribosyl-ATP pyrophosphohydrolase: KP003_17740.
3) Phosphoribosyl-AMP <=> 5-(5-Phospho-D-ribosylaminoformimino)-1-(5-phosphoribosyl)-imidazole-4-carboxamide. Phosphoribosyl-AMP + H2O <=> 5-(5-Phospho-D-ribosylaminoformimino)-1-(5-phosphoribosyl)-imidazole-4-carboxamide (R04037, EC 3.5.4.19). Catalysed by phosphoribosyl-AMP cyclohydrolase: hisI (KP003_02545).
4) 5-(5-Phospho-D-ribosylaminoformimino)-1-(5-phosphoribosyl)-imidazole-4-carboxamide <=> N-(5'-Phospho-D-1'-ribulosylformimino)-5-amino-1-(5''-phospho-D-ribosyl)-4-imidazolecarboxamide (R04640, EC 5.3.1.16). Catalysed by phosphoribosylformimino-5-aminoimidazole carboxamide ribotide isomerase: hisA (KP003_17750).
5) N-(5'-Phospho-D-1'-ribulosylformimino)-5-amino-1-(5''-phospho-D-ribosyl)-4-imidazolecarboxamide <=> D-erythro-1-(Imidazol-4-yl)glycerol 3-phosphate. N-(5'-Phospho-D-1'-ribulosylformimino)-5-amino-1-(5''-phospho-D-ribosyl)-4-imidazolecarboxamide + L-Glutamine <=> D-erythro-1-(Imidazol-4-yl)glycerol 3-phosphate + 1-(5'-Phosphoribosyl)-5-amino-4-imidazolecarboxamide + L-Glutamate (R04558, EC 4.3.2.10). Catalysed by imidazole glycerol-phosphate synthase subunit HisF: KP003_11620, hisF (KP003_17745); imidazole glycerol-phosphate synthase subunit HisH: hisH (KP003_11625), hisH (KP003_17755).
6) D-erythro-1-(Imidazol-4-yl)glycerol 3-phosphate <=> 3-(Imidazol-4-yl)-2-oxopropyl phosphate. D-erythro-1-(Imidazol-4-yl)glycerol 3-phosphate <=> 3-(Imidazol-4-yl)-2-oxopropyl phosphate + H2O (R03457, EC 4.2.1.19). Catalysed by imidazoleglycerol-phosphate dehydratase: hisB (KP003_17760).
7) 3-(Imidazol-4-yl)-2-oxopropyl phosphate <=> L-Histidinol phosphate. L-Histidinol phosphate + 2-Oxoglutarate <=> 3-(Imidazol-4-yl)-2-oxopropyl phosphate + L-Glutamate (R03243, EC 2.6.1.9). Catalysed by histidinol-phosphate aminotransferase: hisC (KP003_21030).
8) L-Histidinol phosphate <=> L-Histidinol. Reaction R03013. No gene is listed for this step.
9) L-Histidinol <=> L-Histidinal. L-Histidinol + NAD+ <=> L-Histidinal + NADH + H+ (R03012, EC 1.1.1.23). Catalysed by histidinol dehydrogenase: hisD (KP003_17765).
10) L-Histidinal <=> L-Histidine. L-Histidinal + H2O + NAD+ <=> L-Histidine + NADH + H+ (R01163, EC 1.1.1.23). Catalysed by histidinol dehydrogenase: hisD.

## KDO2-lipid A biosynthesis, Raetz pathway, LpxL-LpxM type (module M00060, partly present)
1) UDP-N-acetyl-alpha-D-glucosamine <=> UDP-3-O-(3-hydroxytetradecanoyl)-N-acetylglucosamine. (3R)-3-Hydroxytetradecanoyl-[acyl-carrier protein] + UDP-N-acetyl-alpha-D-glucosamine <=> Acyl-carrier protein + UDP-3-O-(3-hydroxytetradecanoyl)-N-acetylglucosamine (R04567, EC 2.3.1.129). Catalysed by UDP-N-acetylglucosamine acyltransferase: lpxA (KP003_15935).
2) UDP-3-O-(3-hydroxytetradecanoyl)-N-acetylglucosamine <=> UDP-3-O-(3-hydroxytetradecanoyl)-D-glucosamine. UDP-3-O-(3-hydroxytetradecanoyl)-N-acetylglucosamine + H2O <=> UDP-3-O-(3-hydroxytetradecanoyl)-D-glucosamine + Acetate (R04587, EC 3.5.1.108). Catalysed by UDP-3-O-[3-hydroxymyristoyl] N-acetylglucosamine deacetylase: lpxC (KP003_15670).
3) UDP-3-O-(3-hydroxytetradecanoyl)-D-glucosamine <=> UDP-2,3-bis(3-hydroxytetradecanoyl)glucosamine. UDP-3-O-(3-hydroxytetradecanoyl)-D-glucosamine + (3R)-3-Hydroxytetradecanoyl-[acyl-carrier protein] <=> UDP-2,3-bis(3-hydroxytetradecanoyl)glucosamine + Acyl-carrier protein (R04550, EC 2.3.1.191). Catalysed by UDP-3-O-[3-hydroxymyristoyl] glucosamine N-acyltransferase: lpxD (KP003_15945).
4) UDP-2,3-bis(3-hydroxytetradecanoyl)glucosamine <=> Lipid X. UDP-2,3-bis(3-hydroxytetradecanoyl)glucosamine + H2O <=> UMP + Lipid X (R04549, EC 3.6.1.54). Catalysed by UDP-2,3-diacylglucosamine hydrolase: KP003_01800.
5) UDP-2,3-bis(3-hydroxytetradecanoyl)glucosamine + Lipid X <=> Lipid A disaccharide. UDP-2,3-bis(3-hydroxytetradecanoyl)glucosamine + Lipid X <=> UDP + Lipid A disaccharide (R04606, EC 2.4.1.182). Catalysed by lipid-A-disaccharide synthase: lpxB (KP003_15930).
6) Lipid A disaccharide <=> 2,3,2'3'-Tetrakis(3-hydroxytetradecanoyl)-D-glucosaminyl-1,6-beta-D-glucosamine 1,4'-bisphosphate. ATP + Lipid A disaccharide <=> ADP + 2,3,2'3'-Tetrakis(3-hydroxytetradecanoyl)-D-glucosaminyl-1,6-beta-D-glucosamine 1,4'-bisphosphate (R04657, EC 2.7.1.130). Catalysed by tetraacyldisaccharide 4'-kinase: lpxK (KP003_15910).
7) 2,3,2'3'-Tetrakis(3-hydroxytetradecanoyl)-D-glucosaminyl-1,6-beta-D-glucosamine 1,4'-bisphosphate <=> 3-Deoxy-D-manno-octulosonyl-lipid IV(A). 2,3,2'3'-Tetrakis(3-hydroxytetradecanoyl)-D-glucosaminyl-1,6-beta-D-glucosamine 1,4'-bisphosphate + CMP-3-deoxy-D-manno-octulosonate <=> 3-Deoxy-D-manno-octulosonyl-lipid IV(A) + CMP (R04658, EC 2.4.99.12). Catalysed by 3-deoxy-D-manno-octulosonic-acid transferase: KP003_15915.
8) 3-Deoxy-D-manno-octulosonyl-lipid IV(A) <=> KDO2-lipid IVA. 3-Deoxy-D-manno-octulosonyl-lipid IV(A) + CMP-3-deoxy-D-manno-octulosonate <=> KDO2-lipid IVA + CMP (R05074, EC 2.4.99.13). Catalysed by 3-deoxy-D-manno-octulosonic-acid transferase: KP003_15915.
9) KDO2-lipid IVA <=> Lauroyl-KDO2-lipid IV(A). Dodecanoyl-[acyl-carrier protein] + KDO2-lipid IVA <=> Lauroyl-KDO2-lipid IV(A) + Acyl-carrier protein (R05146, EC 2.3.1.241). Catalysed by Kdo2-lipid IVA lauroyltransferase/acyltransferase: KP003_05960, KP003_15920.
10) Lauroyl-KDO2-lipid IV(A) <=> KDO2-lipid A. Reaction R05075. No gene is listed for this step.

## Heme biosynthesis, plants and bacteria, glutamate => heme (module M00121, partly present)
1) L-Glutamate <=> L-Glutamyl-tRNA(Glu). tRNA(Glu) + L-Glutamate + ATP <=> L-Glutamyl-tRNA(Glu) + Diphosphate + AMP (R05578, EC 6.1.1.17). Catalysed by glutamyl-tRNA synthetase: gltX (KP003_09775).
2) L-Glutamyl-tRNA(Glu) <=> (S)-4-Amino-5-oxopentanoate. Reaction R04109 (hemA), as in step 1 of module M00846.
3) (S)-4-Amino-5-oxopentanoate <=> 5-Aminolevulinate. Reaction R02272 (hemL), as in step 2 of module M00846.
4) 5-Aminolevulinate <=> Porphobilinogen. Reaction R00036 (hemB), as in step 3 of module M00846.
5) Porphobilinogen <=> Hydroxymethylbilane. Reaction R00084 (hemC), as in step 4 of module M00846.
6) Hydroxymethylbilane <=> Uroporphyrinogen III. Reaction R03165 (cobA), as in step 5 of module M00846.
7) Uroporphyrinogen III <=> Coproporphyrinogen III. Uroporphyrinogen III <=> Coproporphyrinogen III + 4 CO2 (R03197, EC 4.1.1.37). Catalysed by uroporphyrinogen decarboxylase: hemE (KP003_19665).
8) Coproporphyrinogen III <=> Protoporphyrinogen IX. Reaction R03220 or R06895. No gene is listed for this step.
9) Protoporphyrinogen IX <=> Protoporphyrin. Protoporphyrinogen IX + 3 Oxygen <=> Protoporphyrin + 3 Hydrogen peroxide (R03222, EC 1.3.3.4). Catalysed by protoporphyrinogen/coproporphyrinogen III oxidase: KP003_20485.
10) Protoporphyrin <=> Heme. Protoporphyrin + Fe2+ <=> Heme + 2 H+ (R00310, EC 4.98.1.1). Catalysed by protoporphyrin/coproporphyrin ferrochelatase: hemH (KP003_19775).

## Riboflavin biosynthesis, plants and bacteria, GTP => riboflavin/FMN/FAD (module M00125, partly present)
1) GTP <=> 2,5-Diamino-6-(5-phospho-D-ribosylamino)pyrimidin-4(3H)-one. GTP + 4 H2O <=> Formate + 2,5-Diamino-6-(5-phospho-D-ribosylamino)pyrimidin-4(3H)-one + 2 Orthophosphate (R00425, EC 3.5.4.25). Catalysed by 3,4-dihydroxy 2-butanone 4-phosphate synthase / GTP cyclohydrolase II: KP003_05180.
2) 2,5-Diamino-6-(5-phospho-D-ribosylamino)pyrimidin-4(3H)-one <=> 5-Amino-6-(5'-phosphoribosylamino)uracil. 2,5-Diamino-6-(5-phospho-D-ribosylamino)pyrimidin-4(3H)-one + H2O <=> 5-Amino-6-(5'-phosphoribosylamino)uracil + Ammonia (R03459, EC 3.5.4.26). Catalysed by diaminohydroxyphosphoribosylaminopyrimidine deaminase / 5-amino-6-(5-phosphoribosylamino)uracil reductase: ribD (KP003_05170).
3) 5-Amino-6-(5'-phosphoribosylamino)uracil <=> 5-Amino-6-(5'-phospho-D-ribitylamino)uracil. 5-Amino-6-(5'-phospho-D-ribitylamino)uracil + NADP+ <=> 5-Amino-6-(5'-phosphoribosylamino)uracil + NADPH + H+ (R03458, EC 1.1.1.193). Catalysed by diaminohydroxyphosphoribosylaminopyrimidine deaminase / 5-amino-6-(5-phosphoribosylamino)uracil reductase: ribD.
4) 5-Amino-6-(5'-phospho-D-ribitylamino)uracil <=> 5-Amino-6-(1-D-ribitylamino)uracil. Reaction R07280. No gene is listed for this step.
5) New starting compound: D-Ribulose 5-phosphate <=> L-3,4-Dihydroxybutan-2-one 4-phosphate. D-Ribulose 5-phosphate <=> L-3,4-Dihydroxybutan-2-one 4-phosphate + Formate (R07281, EC 4.1.99.12). Catalysed by 3,4-dihydroxy 2-butanone 4-phosphate synthase / GTP cyclohydrolase II: KP003_05180.
6) 5-Amino-6-(1-D-ribitylamino)uracil + L-3,4-Dihydroxybutan-2-one 4-phosphate <=> 6,7-Dimethyl-8-(D-ribityl)lumazine. 5-Amino-6-(1-D-ribitylamino)uracil + L-3,4-Dihydroxybutan-2-one 4-phosphate <=> 6,7-Dimethyl-8-(D-ribityl)lumazine + 2 H2O + Orthophosphate (R04457, EC 2.5.1.78). Catalysed by 6,7-dimethyl-8-ribityllumazine synthase: ribE (KP003_05185).
7) 6,7-Dimethyl-8-(D-ribityl)lumazine <=> Riboflavin. 2 6,7-Dimethyl-8-(D-ribityl)lumazine <=> Riboflavin + 5-Amino-6-(1-D-ribitylamino)uracil (R00066, EC 2.5.1.9). Catalysed by riboflavin synthase: KP003_05175.
8) Riboflavin <=> FMN. ATP + Riboflavin <=> ADP + FMN (R00549, EC 2.7.1.26). Catalysed by riboflavin kinase / FMN adenylyltransferase: KP003_07205.
9) FMN <=> FAD. ATP + FMN <=> Diphosphate + FAD (R00161, EC 2.7.7.2). Catalysed by riboflavin kinase / FMN adenylyltransferase: KP003_07205.

## Deoxyribonucleotide biosynthesis, ADP/GDP/CDP/UDP => dATP/dGTP/dCTP/dUTP (module M00053, partly present)
1) ADP <=> dADP. dADP + Thioredoxin disulfide + H2O <=> Thioredoxin + ADP (R02017, EC 1.17.4.1). Catalysed by ribonucleoside-diphosphate reductase alpha chain: KP003_13760.
2) dADP <=> dATP. ATP + dADP <=> ADP + dATP (R01137, EC 2.7.4.6). Catalysed by nucleoside-diphosphate kinase: ndk.
3) New starting compound: GDP <=> dGDP. dGDP + Thioredoxin disulfide + H2O <=> GDP + Thioredoxin (R02019, EC 1.17.4.1). Catalysed by ribonucleoside-diphosphate reductase alpha chain: KP003_13760.
4) dGDP <=> dGTP. ATP + dGDP <=> ADP + dGTP (R01857, EC 2.7.4.6). Catalysed by nucleoside-diphosphate kinase: ndk.
5) New starting compound: CDP <=> dCDP. dCDP + Thioredoxin disulfide + H2O <=> Thioredoxin + CDP (R02024, EC 1.17.4.1). Catalysed by ribonucleoside-diphosphate reductase alpha chain: KP003_13760.
6) dCDP <=> dCTP. ATP + dCDP <=> ADP + dCTP (R02326, EC 2.7.4.6). Catalysed by nucleoside-diphosphate kinase: ndk.
7) New starting compound: UDP <=> dUDP. dUDP + Thioredoxin disulfide + H2O <=> Thioredoxin + UDP (R02018, EC 1.17.4.1). Catalysed by ribonucleoside-diphosphate reductase alpha chain: KP003_13760.
8) dUDP <=> dUTP. ATP + dUDP <=> ADP + dUTP (R02331, EC 2.7.4.6). Catalysed by nucleoside-diphosphate kinase: ndk.

## Methionine biosynthesis, aspartate => homoserine => methionine (module M00017, partly present)
1) L-Aspartate <=> 4-Phospho-L-aspartate. Reaction R00480 (KP003_13270), as in step 1 of module M00527.
2) 4-Phospho-L-aspartate <=> L-Aspartate 4-semialdehyde. Reaction R02291 (KP003_15620, asd), as in step 2 of module M00527.
3) L-Aspartate 4-semialdehyde <=> L-Homoserine. L-Homoserine + NAD+ <=> L-Aspartate 4-semialdehyde + NADH + H+ (R01773, EC 1.1.1.3). Catalysed by homoserine dehydrogenase: KP003_05195. Alternatively: L-Homoserine + NADP+ <=> L-Aspartate 4-semialdehyde + NADPH + H+ (R01775, EC 1.1.1.3). Catalysed by homoserine dehydrogenase: KP003_05195.
4) L-Homoserine <=> O-Succinyl-L-homoserine. Succinyl-CoA + L-Homoserine <=> CoA + O-Succinyl-L-homoserine (R01777, EC 2.3.1.46). Catalysed by homoserine O-acetyltransferase/O-succinyltransferase: KP003_00480.
5) O-Succinyl-L-homoserine <=> L-Cystathionine. Reaction R03260. No gene is listed for this step.
6) From the product of step 3: L-Homoserine <=> O-Phospho-L-homoserine. Reaction R01771. No gene is listed for this step.
7) O-Phospho-L-homoserine <=> L-Cystathionine. Reaction R13363. No gene is listed for this step.
8) L-Cystathionine <=> L-Homocysteine. L-Cystathionine + H2O <=> L-Homocysteine + Ammonia + Pyruvate (R01286, EC 4.4.1.13). Catalysed by cysteine-S-conjugate beta-lyase: KP003_09450, KP003_09455; cysteine-S-conjugate beta-lyase: KP003_19905.
9) L-Homocysteine <=> L-Methionine. 5-Methyltetrahydrofolate + L-Homocysteine <=> Tetrahydrofolate + L-Methionine (R00946, EC 2.1.1.13). Catalysed by 5-methyltetrahydrofolate--homocysteine methyltransferase: KP003_00065; methionine synthase / methylenetetrahydrofolate reductase (NADH): KP003_01985. Alternatively: 5-Methyltetrahydropteroyltri-L-glutamate + L-Homocysteine <=> Tetrahydropteroyltri-L-glutamate + L-Methionine (R04405, EC 2.1.1.14). Catalysed by 5-methyltetrahydropteroyltriglutamate--homocysteine methyltransferase: metE (KP003_05980).

## C5 isoprenoid biosynthesis, non-mevalonate pathway (module M00096, partly present)
1) D-Glyceraldehyde 3-phosphate + Pyruvate <=> 1-Deoxy-D-xylulose 5-phosphate. Pyruvate + D-Glyceraldehyde 3-phosphate <=> 1-Deoxy-D-xylulose 5-phosphate + CO2 (R05636, EC 2.2.1.7). Catalysed by 1-deoxy-D-xylulose-5-phosphate synthase: dxs (KP003_03535), dxs (KP003_13300).
2) 1-Deoxy-D-xylulose 5-phosphate <=> 2-C-Methyl-D-erythritol 4-phosphate. 2-C-Methyl-D-erythritol 4-phosphate + NADP+ <=> 1-Deoxy-D-xylulose 5-phosphate + NADPH + H+ (R05688, EC 1.1.1.267). Catalysed by 1-deoxy-D-xylulose-5-phosphate reductoisomerase: KP003_06415.
3) 2-C-Methyl-D-erythritol 4-phosphate <=> 4-(Cytidine 5'-diphospho)-2-C-methyl-D-erythritol. 2-C-Methyl-D-erythritol 4-phosphate + CTP <=> 4-(Cytidine 5'-diphospho)-2-C-methyl-D-erythritol + Diphosphate (R05633, EC 2.7.7.60). Catalysed by 2-C-methyl-D-erythritol 4-phosphate cytidylyltransferase: ispD (KP003_18165).
4) 4-(Cytidine 5'-diphospho)-2-C-methyl-D-erythritol <=> 2-Phospho-4-(cytidine 5'-diphospho)-2-C-methyl-D-erythritol. 4-(Cytidine 5'-diphospho)-2-C-methyl-D-erythritol + ATP <=> 2-Phospho-4-(cytidine 5'-diphospho)-2-C-methyl-D-erythritol + ADP (R05634, EC 2.7.1.148). Catalysed by 4-diphosphocytidyl-2-C-methyl-D-erythritol kinase: KP003_06240.
5) 2-Phospho-4-(cytidine 5'-diphospho)-2-C-methyl-D-erythritol <=> 2-C-Methyl-D-erythritol 2,4-cyclodiphosphate. 2-Phospho-4-(cytidine 5'-diphospho)-2-C-methyl-D-erythritol <=> 2-C-Methyl-D-erythritol 2,4-cyclodiphosphate + CMP (R05637, EC 4.6.1.12). Catalysed by 2-C-methyl-D-erythritol 2,4-cyclodiphosphate synthase: ispF (KP003_18170).
6) 2-C-Methyl-D-erythritol 2,4-cyclodiphosphate <=> 1-Hydroxy-2-methyl-2-butenyl 4-diphosphate. 2-C-Methyl-D-erythritol 2,4-cyclodiphosphate + 2 Reduced ferredoxin <=> 1-Hydroxy-2-methyl-2-butenyl 4-diphosphate + H2O + 2 Oxidized ferredoxin (R08689, EC 1.17.7.1). Catalysed by (E)-4-hydroxy-3-methylbut-2-enyl-diphosphate synthase: ispG (KP003_05815). Alternatively: 1-Hydroxy-2-methyl-2-butenyl 4-diphosphate + H2O + Oxidized flavodoxin <=> 2-C-Methyl-D-erythritol 2,4-cyclodiphosphate + Reduced flavodoxin (R10859, EC 1.17.7.3). Catalysed by (E)-4-hydroxy-3-methylbut-2-enyl-diphosphate synthase: ispG.
7) 1-Hydroxy-2-methyl-2-butenyl 4-diphosphate <=> Isopentenyl diphosphate. 1-Hydroxy-2-methyl-2-butenyl 4-diphosphate + 2 Reduced ferredoxin + 2 H+ <=> Isopentenyl diphosphate + 2 Oxidized ferredoxin + H2O (R05884, EC 1.17.7.4). Catalysed by 4-hydroxy-3-methylbut-2-en-1-yl diphosphate reductase: ispH (KP003_04025).
8) Isopentenyl diphosphate <=> Dimethylallyl diphosphate. Reaction R01123. No gene is listed for this step.

## Heme biosynthesis, bacteria, glutamyl-tRNA => coproporphyrin III => heme (module M00926, partly present)
1) L-Glutamyl-tRNA(Glu) <=> (S)-4-Amino-5-oxopentanoate. Reaction R04109 (hemA), as in step 1 of module M00846.
2) (S)-4-Amino-5-oxopentanoate <=> 5-Aminolevulinate. Reaction R02272 (hemL), as in step 2 of module M00846.
3) 5-Aminolevulinate <=> Porphobilinogen. Reaction R00036 (hemB), as in step 3 of module M00846.
4) Porphobilinogen <=> Hydroxymethylbilane. Reaction R00084 (hemC), as in step 4 of module M00846.
5) Hydroxymethylbilane <=> Uroporphyrinogen III. Reaction R03165 (cobA), as in step 5 of module M00846.
6) Uroporphyrinogen III <=> Coproporphyrinogen III. Reaction R03197 (hemE), as in step 7 of module M00121.
7) Coproporphyrinogen III <=> Coproporphyrin III. Coproporphyrinogen III + 3 Oxygen <=> Coproporphyrin III + 3 Hydrogen peroxide (R04178, EC 1.3.3.15). Catalysed by protoporphyrinogen/coproporphyrinogen III oxidase: KP003_20485.
8) Coproporphyrin III <=> Fe-coproporphyrin III. Fe-coproporphyrin III + 2 H+ <=> Coproporphyrin III + Fe2+ (R11329, EC 4.99.1.9). Catalysed by protoporphyrin/coproporphyrin ferrochelatase: hemH.
9) Fe-coproporphyrin III <=> Heme. Reaction R11522. No gene is listed for this step.

## Cobalamin biosynthesis, aerobic, uroporphyrinogen III => precorrin 2 => cobyrinate a,c-diamide (module M00925, partly present)
1) Uroporphyrinogen III <=> Precorrin 2. Reaction R03194 (cobA), as in step 6 of module M00846.
2) Precorrin 2 <=> Precorrin 3A. S-Adenosyl-L-methionine + Precorrin 2 <=> S-Adenosyl-L-homocysteine + Precorrin 3A + H+ (R03948, EC 2.1.1.130). Catalysed by precorrin-2/cobalt-factor-2 C20-methyltransferase: cobI.
3) Precorrin 3A <=> Precorrin 3B. Reaction R05217. No gene is listed for this step.
4) Precorrin 3B <=> Precorrin 4. Reaction R05180. No gene is listed for this step.
5) Precorrin 4 <=> Precorrin 5. S-Adenosyl-L-methionine + Precorrin 4 <=> S-Adenosyl-L-homocysteine + Precorrin 5 (R05181, EC 2.1.1.133). Catalysed by precorrin-4/cobalt-precorrin-4 C11-methyltransferase: cobM.
6) Precorrin 5 <=> Precorrin 6X. Reaction R05219. No gene is listed for this step.
7) Precorrin 6X <=> Precorrin 6Y. Reaction R05150. No gene is listed for this step.
8) Precorrin 6Y <=> Precorrin 8X. 2 S-Adenosyl-L-methionine + Precorrin 6Y <=> 2 S-Adenosyl-L-homocysteine + Precorrin 8X + CO2 (R05149, EC 2.1.1.132). Catalysed by precorrin-6B C5,15-methyltransferase / cobalt-precorrin-6B C5,C15-methyltransferase: cbiE.
9) Precorrin 8X <=> Hydrogenobyrinate (R05177, EC 5.4.99.61). Catalysed by precorrin-8X/cobalt-precorrin-8 methylmutase: KP003_17085.
10) Hydrogenobyrinate <=> Hydrogenobyrinate a,c diamide. Hydrogenobyrinate + 2 L-Glutamine + 2 ATP + 2 H2O <=> Hydrogenobyrinate a,c diamide + 2 Orthophosphate + 2 L-Glutamate + 2 ADP (R05224, EC 6.3.5.9). Catalysed by cobyrinic acid a,c-diamide synthase: KP003_18230.
11) Hydrogenobyrinate a,c diamide <=> Cob(II)yrinate a,c diamide. Hydrogenobyrinate a,c diamide + Cobalt ion + ATP + H2O <=> Cob(II)yrinate a,c diamide + Orthophosphate + ADP + H+ (R05227, EC 6.6.1.2). Catalysed by cobaltochelatase CobS: KP003_02895.

## PreQ1 biosynthesis, GTP => 7-Aminomethyl-7-deazaguanine (module M00988, partly present)
1) GTP <=> Formamidopyrimidine nucleoside triphosphate. Reaction R00428 (KP003_17705), as in step 1 of module M00126.
2) Formamidopyrimidine nucleoside triphosphate <=> 2,5-Diaminopyrimidine nucleoside triphosphate. Reaction R05046 (KP003_17705), as in step 2 of module M00126.
3) 2,5-Diaminopyrimidine nucleoside triphosphate <=> 2,5-Diamino-6-(5'-triphosphoryl-3',4'-trihydroxy-2'-oxopentyl)-amino-4-oxopyrimidine. Reaction R05048 (KP003_17705), as in step 3 of module M00126.
4) 2,5-Diamino-6-(5'-triphosphoryl-3',4'-trihydroxy-2'-oxopentyl)-amino-4-oxopyrimidine <=> 7,8-Dihydroneopterin 3'-triphosphate. Reaction R04639 (KP003_17705), as in step 4 of module M00126.
5) 7,8-Dihydroneopterin 3'-triphosphate <=> 6-Carboxy-5,6,7,8-tetrahydropterin. 7,8-Dihydroneopterin 3'-triphosphate + H2O <=> 6-Carboxy-5,6,7,8-tetrahydropterin + Acetaldehyde + Triphosphate (R09959, EC 4.1.2.50). Catalysed by 6-pyruvoyltetrahydropterin/6-carboxytetrahydropterin synthase: queD (KP003_13010).
6) 6-Carboxy-5,6,7,8-tetrahydropterin <=> 7-Carboxy-7-carbaguanine. 6-Carboxy-5,6,7,8-tetrahydropterin <=> 7-Carboxy-7-carbaguanine + Ammonia (R10002, EC 4.3.99.3). Catalysed by 7-carboxy-7-deazaguanine synthase: KP003_13005.
7) 7-Carboxy-7-carbaguanine <=> 7-Cyano-7-carbaguanine. 2 ATP + Ammonia + 7-Carboxy-7-carbaguanine <=> 2 AMP + 2 Diphosphate + 7-Cyano-7-carbaguanine (R09978, EC 6.3.4.20). Catalysed by 7-cyano-7-deazaguanine synthase: queC (KP003_17710).
8) 7-Cyano-7-carbaguanine <=> 7-Aminomethyl-7-carbaguanine. Reaction R07605. No gene is listed for this step.

## Formaldehyde assimilation, serine pathway (module M00346, partly present)
1) Glycine <=> L-Serine. 5,10-Methylenetetrahydrofolate + Glycine + H2O <=> Tetrahydrofolate + L-Serine (R00945, EC 2.1.2.1). Catalysed by glycine hydroxymethyltransferase: KP003_04840.
2) L-Serine <=> Hydroxypyruvate. Reaction R00588. No gene is listed for this step.
3) Hydroxypyruvate <=> D-Glycerate. D-Glycerate + NAD+ <=> Hydroxypyruvate + NADH + H+ (R01388, EC 1.1.1.29). Catalysed by glycerate dehydrogenase: KP003_00205, KP003_11440.
4) D-Glycerate <=> 2-Phospho-D-glycerate. D-Glycerate + ATP <=> 2-Phospho-D-glycerate + ADP (R08572, EC 2.7.1.165). Catalysed by glycerate 2-kinase: KP003_17400.
5) 2-Phospho-D-glycerate <=> Phosphoenolpyruvate. Reaction R00658 (eno), as in step 2 of module M00003.
6) Phosphoenolpyruvate <=> Oxaloacetate. Reaction R00345 (KP003_20900), as in step 3 of module M00173.
7) Oxaloacetate <=> (S)-Malate. Reaction R00342 (mdh), as in step 10 of module M00009.
8) (S)-Malate <=> L-Malyl-CoA. Reaction R01256. No gene is listed for this step.
9) L-Malyl-CoA <=> Glyoxylate. Reaction R00473. No gene is listed for this step.
10) Glyoxylate <=> Glycine. Reaction R00588. No gene is listed for this step.

## De novo pyrimidine biosynthesis, glutamine (+ PRPP) => UMP (module M00051, partly present)
1) L-Glutamine <=> Carbamoyl phosphate. 2 ATP + L-Glutamine + HCO3- + H2O <=> 2 ADP + Orthophosphate + L-Glutamate + Carbamoyl phosphate (R00575, EC 6.3.5.5). Catalysed by carbamoyl-phosphate synthase large subunit: carB (KP003_10620); carbamoyl-phosphate synthase small subunit: carA (KP003_10630).
2) Carbamoyl phosphate <=> N-Carbamoyl-L-aspartate. Carbamoyl phosphate + L-Aspartate <=> Orthophosphate + N-Carbamoyl-L-aspartate (R01397, EC 2.1.3.2). Catalysed by aspartate carbamoyltransferase catalytic subunit: KP003_10640.
3) N-Carbamoyl-L-aspartate <=> (S)-Dihydroorotate. (S)-Dihydroorotate + H2O <=> N-Carbamoyl-L-aspartate (R01993, EC 3.5.2.3). Catalysed by dihydroorotase: KP003_10635.
4) (S)-Dihydroorotate <=> Orotate. (S)-Dihydroorotate + NAD+ <=> Orotate + H+ + NADH (R01869, EC 1.3.1.14). Catalysed by dihydroorotate dehydrogenase electron transfer subunit: KP003_10400; dihydroorotate dehydrogenase (NAD+) catalytic subunit: KP003_10395.
5) Orotate + 5-Phospho-alpha-D-ribose 1-diphosphate <=> Orotidine 5'-phosphate. Orotidine 5'-phosphate + Diphosphate <=> Orotate + 5-Phospho-alpha-D-ribose 1-diphosphate (R01870, EC 2.4.2.10). Catalysed by orotate phosphoribosyltransferase: pyrE (KP003_10020).
6) Orotidine 5'-phosphate <=> UMP. Orotidine 5'-phosphate <=> UMP + CO2 (R00965, EC 4.1.1.23). Catalysed by orotidine-5'-phosphate decarboxylase: pyrF (KP003_05825).

## Pyrimidine deoxyribonucleotide biosynthesis, UDP => dTTP (module M00938, partly present)
1) UDP <=> dUDP. Reaction R02018 (KP003_13760), as in step 7 of module M00053.
2) dUDP <=> dUTP. Reaction R02331 (ndk), as in step 8 of module M00053.
3) dUTP <=> dUMP. dUTP + H2O <=> dUMP + Diphosphate (R02100, EC 3.6.1.23). Catalysed by dUTP diphosphatase: dut (KP003_13030).
4) dUMP <=> dTMP. 5,10-Methylenetetrahydrofolate + dUMP + NADPH + H+ <=> Tetrahydrofolate + dTMP + NADP+ (R06613, EC 2.1.1.148). Catalysed by thymidylate synthase (FAD): thyX (KP003_17795).
5) dTMP <=> dTDP. ATP + dTMP <=> ADP + dTDP (R02094, EC 2.7.4.9). Catalysed by dTMP kinase: tmk (KP003_04255).
6) dTDP <=> dTTP. ATP + dTDP <=> ADP + dTTP (R02093, EC 2.7.4.6). Catalysed by nucleoside-diphosphate kinase: ndk.

## Thiamine biosynthesis, prokaryotes, AIR (+ DXP/tyrosine) => TMP/TPP (module M00127, partly present)
1) Sulfur-carrier protein <=> Adenylyl-[sulfur-carrier protein]. Reaction R07459. No gene is listed for this step.
2) Adenylyl-[sulfur-carrier protein] <=> Thiocarboxy-[sulfur-carrier protein]. Reaction R07461. No gene is listed for this step.
3) New starting compound: L-Tyrosine <=> Iminoglycine. Reaction R10246. No gene is listed for this step.
4) 1-Deoxy-D-xylulose 5-phosphate + Iminoglycine + Thiocarboxy-[sulfur-carrier protein] <=> 2-[(2R,5Z)-2-Carboxy-4-methylthiazol-5(2H)-ylidene]ethyl phosphate. 1-Deoxy-D-xylulose 5-phosphate + Iminoglycine + Thiocarboxy-[sulfur-carrier protein] <=> 2-[(2R,5Z)-2-Carboxy-4-methylthiazol-5(2H)-ylidene]ethyl phosphate + Sulfur-carrier protein + 2 H2O (R10247, EC 2.8.1.10). Catalysed by thiazole synthase: KP003_02175.
5) 2-[(2R,5Z)-2-Carboxy-4-methylthiazol-5(2H)-ylidene]ethyl phosphate <=> 2-(2-Carboxy-4-methylthiazol-5-yl)ethyl phosphate. Reaction R09977. No gene is listed for this step.
6) New starting compound: Aminoimidazole ribotide <=> 4-Amino-2-methyl-5-(phosphooxymethyl)pyrimidine. Aminoimidazole ribotide + S-Adenosyl-L-methionine <=> 4-Amino-2-methyl-5-(phosphooxymethyl)pyrimidine + 5'-Deoxyadenosine + L-Methionine + Formate + CO (R03472, EC 4.1.99.17). Catalysed by phosphomethylpyrimidine synthase: thiC (KP003_16500).
7) 4-Amino-2-methyl-5-(phosphooxymethyl)pyrimidine <=> 4-Amino-5-hydroxymethyl-2-methylpyrimidine diphosphate. ATP + 4-Amino-2-methyl-5-(phosphooxymethyl)pyrimidine <=> ADP + 4-Amino-5-hydroxymethyl-2-methylpyrimidine diphosphate (R04509, EC 2.7.4.7). Catalysed by hydroxymethylpyrimidine kinase / phosphomethylpyrimidine kinase / thiamine-phosphate diphosphorylase: thiD (KP003_16495).
8) 4-Amino-5-hydroxymethyl-2-methylpyrimidine diphosphate + 2-(2-Carboxy-4-methylthiazol-5-yl)ethyl phosphate <=> Thiamin monophosphate. 4-Amino-5-hydroxymethyl-2-methylpyrimidine diphosphate + 2-(2-Carboxy-4-methylthiazol-5-yl)ethyl phosphate <=> Thiamin monophosphate + Diphosphate + CO2 (R10712, EC 2.5.1.3). Catalysed by thiamine-phosphate pyrophosphorylase: thiE (KP003_02170); hydroxymethylpyrimidine kinase / phosphomethylpyrimidine kinase / thiamine-phosphate diphosphorylase: thiD.
9) Thiamin monophosphate <=> Thiamin diphosphate. ATP + Thiamin monophosphate <=> ADP + Thiamin diphosphate (R00617, EC 2.7.4.16). Catalysed by thiamine-monophosphate kinase: thiL (KP003_01945).

## Reductive acetyl-CoA pathway (Wood-Ljungdahl pathway) (module M00377, partly present)
1) CO2 <=> CO. CO + H2O + 2 Oxidized ferredoxin <=> CO2 + 2 Reduced ferredoxin + 2 H+ (R07157, EC 1.2.7.4). Catalysed by anaerobic carbon-monoxide dehydrogenase iron sulfur subunit: KP003_20805; anaerobic carbon-monoxide dehydrogenase catalytic subunit: cooS (KP003_20810).
2) From the substrate of step 1: CO2 <=> Formate. Formate + NADP+ <=> CO2 + NADPH + H+ (R00134, EC 1.17.1.10). Catalysed by formate dehydrogenase (NADP+) alpha subunit: KP003_02210; formate dehydrogenase (NADP+) beta subunit: KP003_02205.
3) Formate + Tetrahydrofolate <=> 10-Formyltetrahydrofolate. Reaction R00943. No gene is listed for this step.
4) 10-Formyltetrahydrofolate <=> 5,10-Methenyltetrahydrofolate. 5,10-Methenyltetrahydrofolate + H2O <=> 10-Formyltetrahydrofolate + H+ (R01655, EC 3.5.4.9). Catalysed by methylenetetrahydrofolate dehydrogenase (NADP+) / methenyltetrahydrofolate cyclohydrolase: KP003_05665, folD (KP003_12165).
5) 5,10-Methenyltetrahydrofolate <=> 5,10-Methylenetetrahydrofolate. 5,10-Methylenetetrahydrofolate + NADP+ <=> 5,10-Methenyltetrahydrofolate + NADPH (R01220, EC 1.5.1.5). Catalysed by methylenetetrahydrofolate dehydrogenase (NADP+) / methenyltetrahydrofolate cyclohydrolase: KP003_05665, folD.
6) 5,10-Methylenetetrahydrofolate <=> 5-Methyltetrahydrofolate. 5-Methyltetrahydrofolate + NAD+ <=> 5,10-Methylenetetrahydrofolate + NADH + H+ (R07168, EC 1.5.1.54). Catalysed by methylenetetrahydrofolate reductase (NADH): KP003_03805; methionine synthase / methylenetetrahydrofolate reductase (NADH): KP003_01985.
7) CO + 5-Methyltetrahydrofolate => Tetrahydrofolate + Acetyl-CoA. Reaction R02289 then R08433 or R10243. No gene is listed for this step.

## ADP-LDmanHep biosynthesis, sedoheptulose-7P => ADP-LDmanHep (module M00064, partly present)
1) Sedoheptulose 7-phosphate <=> D-glycero-beta-D-manno-Heptose 7-phosphate (R05645, EC 5.3.1.28). Catalysed by D-sedoheptulose 7-phosphate isomerase: gmhA (KP003_07755).
2) D-glycero-beta-D-manno-Heptose 7-phosphate <=> D-glycero-beta-D-manno-Heptose 1,7-bisphosphate. ATP + D-glycero-beta-D-manno-Heptose 7-phosphate <=> ADP + D-glycero-beta-D-manno-Heptose 1,7-bisphosphate (R05646, EC 2.7.1.167). Catalysed by D-beta-D-heptose 7-phosphate kinase / D-beta-D-heptose 1-phosphate adenosyltransferase: hldE (KP003_15855).
3) D-glycero-beta-D-manno-Heptose 1,7-bisphosphate <=> D-glycero-beta-D-manno-Heptose 1-phosphate. D-glycero-beta-D-manno-Heptose 1,7-bisphosphate + H2O <=> D-glycero-beta-D-manno-Heptose 1-phosphate + Orthophosphate (R05647, EC 3.1.3.82). Catalysed by D-glycero-D-manno-heptose 1,7-bisphosphate phosphatase: gmhB (KP003_07760).
4) D-glycero-beta-D-manno-Heptose 1-phosphate <=> ADP-D-glycero-beta-D-manno-heptose. ATP + D-glycero-beta-D-manno-Heptose 1-phosphate <=> Diphosphate + ADP-D-glycero-beta-D-manno-heptose (R05644, EC 2.7.7.70). Catalysed by D-beta-D-heptose 7-phosphate kinase / D-beta-D-heptose 1-phosphate adenosyltransferase: hldE.
5) ADP-D-glycero-beta-D-manno-heptose <=> ADP-L-glycero-beta-D-manno-heptose. Reaction R05176. No gene is listed for this step.

## Pantothenate biosynthesis, valine/L-aspartate => pantothenate (module M00119, partly present)
1) L-Valine <=> 3-Methyl-2-oxobutanoic acid. Reaction R01214 (KP003_01765, KP003_11530), as in step 5 of module M00019.
